One subsystem of KBase model GCF_000011805.1, a genome-scale metabolic model of Aliivibrio fischeri ES114: 7 reactions and 4 genes.
The model file names no subsystems; reactions are grouped by the subsystem or pathway that their identifiers have in BiGG, VMH, KEGG or MetaCyc, so a group may be only a fragment of its pathway.

1. ATP:alpha-D-glucose-1-phosphate adenylyltransferase, EC 2.7.7.27
   ATP + Glucose-1-phosphate <=> PPi + ADPglucose  (cytosol)
   Genes: glgC [VF_A0806]

2. cellobiose glucohydrolase, EC 3.2.1.21
   H2O + CELB => 2 beta-D-Glucose  (cytosol)
   Genes: VF_RS03150 [VF_0605]

3. Amylomaltase (maltotriose), EC 2.4.1.25, 2.4.1.8, 3.2.1.20
   Maltose + Amylotriose <=> D-Glucose + Maltotetraose  (cytosol)
   Genes: malQ [VF_A0809]

4. Amylomaltase (maltotetraose), EC 2.4.1.25, 2.4.1.8, 3.2.1.20
   Maltose + Maltotetraose <=> D-Glucose + Maltopentaose  (cytosol)
   Genes: malQ [VF_A0809]

5. Amylomaltase (maltopentaose), EC 2.4.1.25, 2.4.1.8, 3.2.1.20
   Maltose + Maltopentaose <=> D-Glucose + Maltohexaose  (cytosol)
   Genes: malQ [VF_A0809]

6. CTP:alpha-D-glucose-1-phosphate cytidylyltransferase, EC 2.7.7.33
   CTP + Glucose-1-phosphate <=> PPi + CDP-glucose  (cytosol)
   Genes: rfbF [VF_0182]

7. cellobiose glucohydrolase, EC 3.2.1.21, 3.2.1.74
   H2O + CELB => 2 D-Glucose  (cytosol)
   Genes: VF_RS03150 [VF_0605]

Subsystem: Starch and sucrose metabolism